A KEGG organism pathway
Organism: Wolbachia endosymbiont of Onchocerca ochengi (Prokaryotes > Bacteria > Alphaproteobacteria > Wolbachia)
The steps and any description are KEGG's general ones. This genome's genes are matched to them by orthology.

Reaction sequence 1 (genes listed for only part of it)
1. D-Fructose 6-phosphate + D-Glyceraldehyde 3-phosphate <=> D-Erythrose 4-phosphate + D-Xylulose 5-phosphate (R01067, EC 2.2.1.1). Catalysed by transketolase: wOo_07060.
2. D-Erythrose 4-phosphate + D-Fructose 6-phosphate <=> Sedoheptulose 7-phosphate + D-Glyceraldehyde 3-phosphate. Sedoheptulose 7-phosphate + D-Glyceraldehyde 3-phosphate <=> D-Erythrose 4-phosphate + D-Fructose 6-phosphate (R08575, EC 2.2.1.2). Catalysed by transaldolase: wOo_00830.
3. Sedoheptulose 7-phosphate + D-Glyceraldehyde 3-phosphate <=> D-Ribose 5-phosphate + D-Xylulose 5-phosphate (R01641, EC 2.2.1.1). Catalysed by transketolase: wOo_07060.
4. D-Xylulose 5-phosphate <=> D-Ribulose 5-phosphate. D-Ribulose 5-phosphate <=> D-Xylulose 5-phosphate (R01529, EC 5.1.3.1). Catalysed by ribulose-phosphate 3-epimerase: wOo_07810.
5. D-Ribulose 5-phosphate <=> D-Ribose 5-phosphate. Reaction R01056. No gene is listed for this step.

Further reactions
  D-Fructose 1,6-bisphosphate <=> D-Glyceraldehyde 3-phosphate. D-Fructose 1,6-bisphosphate <=> Glycerone phosphate + D-Glyceraldehyde 3-phosphate (R01068, EC 4.1.2.13). Catalysed by fructose-bisphosphate aldolase, class I: wOo_05050.
  D-Ribose 5-phosphate <=> 5-Phospho-alpha-D-ribose 1-diphosphate. ATP + D-Ribose 5-phosphate <=> AMP + 5-Phospho-alpha-D-ribose 1-diphosphate (R01049, EC 2.7.6.1). Catalysed by ribose-phosphate pyrophosphokinase: wOo_03930.
  D-Fructose 1,6-bisphosphate => D-Fructose 6-phosphate. D-Fructose 1,6-bisphosphate + H2O <=> D-Fructose 6-phosphate + Orthophosphate (R00762, EC 3.1.3.11). Catalysed by fructose-1,6-bisphosphatase II: wOo_09770.

The pathway described above: Pentose phosphate pathway - Wolbachia endosymbiont of Onchocerca ochengi
KEGG pathway woo00030
Class: Metabolism > Carbohydrate metabolism

The pentose phosphate pathway is a process of glucose turnover that produces NADPH as reducing equivalents and pentoses as essential parts of nucleotides. There are two different phases in the pathway. One is irreversible oxidative phase in which glucose-6P is converted to ribulose-5P by oxidative decarboxylation, and NADPH is generated. The other is reversible non-oxidative phase in which phosphorylated sugars are interconverted to generate xylulose-5P, ribulose-5P, and ribose-5P. Phosphoribosyl pyrophosphate (PRPP) formed from ribose-5P is an activated compound used in the biosynthesis of histidine and purine/pyrimidine nucleotides. This pathway map also shows the Entner-Doudoroff pathway where 6-P-gluconate is dehydrated and then cleaved into pyruvate and glyceraldehyde-3P.

Modules complete in this genome
  PRPP biosynthesis, ribose-5P => PRPP (M00005)
